Cardiolipin Biosynthesis CL(18:2(9Z,12Z)/18:2(9Z,12Z)/20:2(11Z,14Z)/14:0) (SMP0217705)

Organism: Homo sapiens
Category: Metabolite Pathway / Metabolic

Description:
Cardiolipin (CL) is an important component of the inner mitochondrial membrane where it constitutes about 20% of the total lipid composition. It is essential for the optimal function of numerous enzymes that are involved in mitochondrial energy metabolism (Wikipedia). Cardiolipin biosynthesis occurs mainly in the mitochondria, but there also exists an alternative synthesis route for CDP-diacylglycerol that takes place in the endoplasmic reticulum. This second route may supplement this pathway. All membrane-localized enzymes are coloured dark green in the image. First, dihydroxyacetone phosphate (or glycerone phosphate) from glycolysis is used by the cytosolic enzyme glycerol-3-phosphate dehydrogenase [NAD(+)] to synthesize sn-glycerol 3-phosphate. Second, the mitochondrial outer membrane enzyme glycerol-3-phosphate acyltransferase esterifies an acyl-group to the sn-1 position of sn-glycerol 3-phosphate to form 1-acyl-sn-glycerol 3-phosphate (lysophosphatidic acid or LPA). Third, the enzyme 1-acyl-sn-glycerol-3-phosphate acyltransferase converts LPA into phosphatidic acid (PA or 1,2-diacyl-sn-glycerol 3-phosphate) by esterifying an acyl-group to the sn-2 position of the glycerol backbone. PA is then transferred to the inner mitochondrial membrane to continue cardiolipin synthesis. Fourth, magnesium-dependent phosphatidate cytidylyltransferase catalyzes the conversion of PA into CDP-diacylglycerol. Fifth, CDP-diacylglycerol--glycerol-3-phosphate 3-phosphatidyltransferase synthesizes phosphatidylglycerophosphate (PGP). Sixth, phosphatidylglycerophosphatase and protein-tyrosine phosphatase dephosphorylates PGP to form phosphatidylglycerol (PG). Last, cardiolipin synthase catalyzes the synthesis of cardiolipin by transferring a phosphatidyl group from a second CDP-diacylglycerol to PG. It requires a divalent metal cation cofactor.

References:
PMID 16678169, PMID 21173190, PMID 22409430, PMID 16460752, PMID 24549054, PMID 7772607, PMID 14702039, PMID 17974005